# 2-Oxocarboxylic acid metabolism - Ceratina calcarata (carpenter bee)
KEGG pathway ccal01210
Organism: Ceratina calcarata (carpenter bee) (Eukaryotes > Animals > Insects > Hymenoptera)
Genes are placed on KEGG's reference pathway by orthology. The organism may not use every step.
Class: Pathway map

Citrate cycle, first carbon oxidation, oxaloacetate => 2-oxoglutarate (module M00010, complete in this genome)
1) Oxaloacetate + Acetyl-CoA => Citrate. Citrate + CoA <=> Acetyl-CoA + H2O + Oxaloacetate (R00351, EC 2.3.3.1). Catalysed by citrate synthase: kdn (108622171), 108631428.
2) Citrate => Isocitrate. Citrate <=> cis-Aconitate + H2O (R01325, EC 4.2.1.3). Catalysed by aconitate hydratase: 108623944, 108626226. Then: Isocitrate <=> cis-Aconitate + H2O (R01900, EC 4.2.1.3). Catalysed by aconitate hydratase: 108623944, 108626226. Alternatively: Citrate <=> Isocitrate (R01324, EC 4.2.1.3). Catalysed by aconitate hydratase: 108623944, 108626226.
3) Isocitrate => 2-Oxoglutarate. Isocitrate + NADP+ <=> Oxalosuccinate + NADPH + H+ (R01899, EC 1.1.1.42). Catalysed by isocitrate dehydrogenase: Idh (108631232). Then: Oxalosuccinate <=> 2-Oxoglutarate + CO2 (R00268, EC 1.1.1.42). Catalysed by isocitrate dehydrogenase: Idh. Alternatively: Isocitrate + NADP+ <=> 2-Oxoglutarate + CO2 + NADPH + H+ (R00267, EC 1.1.1.42). Catalysed by isocitrate dehydrogenase: Idh. Alternatively: Isocitrate + NAD+ <=> 2-Oxoglutarate + CO2 + NADH + H+ (R00709, EC 1.1.1.41). Catalysed by isocitrate dehydrogenase (NAD+): Idh3b (108622160), 108627400, Idh3g (108629929), Idh3a (108632565).

Further reactions
3-Methyl-2-oxobutanoic acid <=> L-Valine. L-Valine + 2-Oxoglutarate <=> 3-Methyl-2-oxobutanoic acid + L-Glutamate (R01214, EC 2.6.1.42). Catalysed by branched-chain amino acid aminotransferase: Bcat (108631561).
(S)-3-Methyl-2-oxopentanoic acid <=> L-Isoleucine. L-Isoleucine + 2-Oxoglutarate <=> (S)-3-Methyl-2-oxopentanoic acid + L-Glutamate (R02199, EC 2.6.1.42). Catalysed by branched-chain amino acid aminotransferase: Bcat.
N-Acetylornithine => L-Ornithine. N-Acetylornithine + H2O <=> Acetate + L-Ornithine (R00669, EC 3.5.1.14). Catalysed by aminoacylase: 108622570.
2-Oxoglutarate <=> L-Glutamate. L-Alanine + 2-Oxoglutarate <=> Pyruvate + L-Glutamate (R00258, EC 2.6.1.2). Catalysed by alanine transaminase: 108623256.
Links 2-Oxoglutarate + L-Phenylalanine and L-Glutamate + Phenylpyruvate. L-Phenylalanine + 2-Oxoglutarate <=> Phenylpyruvate + L-Glutamate (R00694, EC 2.6.1.1). Catalysed by aspartate aminotransferase, cytoplasmic: Got1 (108630606); aspartate aminotransferase, mitochondrial: Got2 (108625834).
Links 2-Oxoglutarate + L-Tyrosine and L-Glutamate + 3-(4-Hydroxyphenyl)pyruvate. L-Tyrosine + 2-Oxoglutarate <=> 3-(4-Hydroxyphenyl)pyruvate + L-Glutamate (R00734, EC 2.6.1.1). Catalysed by aspartate aminotransferase, cytoplasmic: Got1; aspartate aminotransferase, mitochondrial: Got2.
2-Oxoglutarate => Succinyl-CoA. 2-Oxoglutarate + CoA + NAD+ <=> Succinyl-CoA + CO2 + NADH + H+ (R08549, EC 1.2.1.105). Catalysed by 2-oxoglutarate dehydrogenase E1 component: Nc73EF (108626175), 108626519; dihydrolipoyl dehydrogenase: 108630908; 2-oxoglutarate dehydrogenase E2 component (dihydrolipoamide succinyltransferase): 108631924.
2-Oxoadipate => Glutaryl-CoA. 2-Oxoadipate + CoA + NAD+ <=> Glutaryl-CoA + CO2 + NADH + H+ (R01933, EC 1.2.1.-). Catalysed by dihydrolipoyl dehydrogenase: 108630908; 2-oxoglutarate dehydrogenase E2 component (dihydrolipoamide succinyltransferase): 108631924; 2-oxoadipate dehydrogenase E1 component: 108632091.
2-Oxoadipate <=> L-2-Aminoadipate. L-2-Aminoadipate + 2-Oxoglutarate <=> 2-Oxoadipate + L-Glutamate (R01939, EC 2.6.1.39). Catalysed by kynurenine/2-aminoadipate aminotransferase: 108627021, 108630298.
Pyruvate => Acetyl-CoA. Pyruvate + CoA + NAD+ <=> Acetyl-CoA + CO2 + NADH + H+ (R00209, EC 1.2.1.104). Catalysed by pyruvate dehydrogenase E1 component subunit alpha: 108628016, 108628950; pyruvate dehydrogenase E1 component subunit beta: Pdhb (108624474); dihydrolipoyl dehydrogenase: 108630908; pyruvate dehydrogenase E2 component (dihydrolipoyllysine-residue acetyltransferase): muc (108625544), 108631663.
3-Methyl-2-oxobutanoic acid => 2-Methylpropanoyl-CoA. 3-Methyl-2-oxobutanoic acid + CoA + NAD+ <=> 2-Methylpropanoyl-CoA + CO2 + NADH + H+ (R01210, EC 1.2.1.25). Catalysed by 2-oxoisovalerate dehydrogenase E1 component subunit alpha: BckdhA (108624648); 2-oxoisovalerate dehydrogenase E1 component subunit beta: BckdhB (108632813); dihydrolipoyl dehydrogenase: 108630908; 2-oxoisovalerate dehydrogenase E2 component (dihydrolipoyl transacylase): Dbct (108623031).
2-Oxobutanoate <=> (S)-2-Aminobutanoate. (S)-2-Aminobutanoate + 2-Oxoglutarate <=> 2-Oxobutanoate + L-Glutamate (R10991, EC 2.6.1.42). Catalysed by branched-chain amino acid aminotransferase: Bcat.
2-Oxobutanoate <=> (S)-2-Aminobutanoate. L-Alanine + 2-Oxobutanoate <=> Pyruvate + (S)-2-Aminobutanoate (R10992, EC 2.6.1.44). Catalysed by alanine-glyoxylate transaminase / (R)-3-amino-2-methylpropionate-pyruvate transaminase: 108624048.
(S)-3-Methyl-2-oxopentanoic acid => (S)-2-Methylbutanoyl-CoA. (S)-3-Methyl-2-oxopentanoic acid + CoA + NAD+ <=> (S)-2-Methylbutanoyl-CoA + CO2 + NADH + H+ (R03171, EC 1.2.1.25). Catalysed by 2-oxoisovalerate dehydrogenase E1 component subunit alpha: BckdhA; 2-oxoisovalerate dehydrogenase E1 component subunit beta: BckdhB; dihydrolipoyl dehydrogenase: 108630908; 2-oxoisovalerate dehydrogenase E2 component (dihydrolipoyl transacylase): Dbct.
Oxaloacetate <=> L-Aspartate. L-Aspartate + 2-Oxoglutarate <=> Oxaloacetate + L-Glutamate (R00355, EC 2.6.1.1). Catalysed by aspartate aminotransferase, cytoplasmic: Got1; aspartate aminotransferase, mitochondrial: Got2.
4-Methyl-2-oxopentanoate <=> L-Leucine. L-Leucine + 2-Oxoglutarate <=> 4-Methyl-2-oxopentanoate + L-Glutamate (R01090, EC 2.6.1.42). Catalysed by branched-chain amino acid aminotransferase: Bcat.
4-Methyl-2-oxopentanoate => 3-Methylbutanoyl-CoA. 4-Methyl-2-oxopentanoate + CoA + NAD+ <=> 3-Methylbutanoyl-CoA + CO2 + NADH + H+ (R01651, EC 1.2.1.25). Catalysed by 2-oxoisovalerate dehydrogenase E1 component subunit alpha: BckdhA; 2-oxoisovalerate dehydrogenase E1 component subunit beta: BckdhB; dihydrolipoyl dehydrogenase: 108630908; 2-oxoisovalerate dehydrogenase E2 component (dihydrolipoyl transacylase): Dbct.
L-Alanine <=> Pyruvate. L-Alanine + Glyoxylate <=> Pyruvate + Glycine (R00369, EC 2.6.1.44). Catalysed by alanine-glyoxylate transaminase / (R)-3-amino-2-methylpropionate-pyruvate transaminase: 108624048; alanine-glyoxylate transaminase / serine-glyoxylate transaminase / serine-pyruvate transaminase: Agxt (108629455).
Links 2-Oxo-5-methylthiopentanoic acid and Homomethionine. 2-Oxo-5-methylthiopentanoic acid + L-Amino acid <=> Homomethionine + 2-Oxo acid (R08622, EC 2.6.1.-). Catalysed by branched-chain amino acid aminotransferase: Bcat.
Links 2-Oxo-6-methylthiohexanoic acid and Dihomomethionine. 2-Oxo-6-methylthiohexanoic acid + L-Amino acid <=> Dihomomethionine + 2-Oxo acid (R08626, EC 2.6.1.-). Catalysed by branched-chain amino acid aminotransferase: Bcat.

Modules complete in this genome
Citrate cycle, first carbon oxidation, oxaloacetate => 2-oxoglutarate (M00010)
Citrate cycle, second carbon oxidation, 2-oxoglutarate => oxaloacetate (M00011)
Pyruvate oxidation, pyruvate => acetyl-CoA (M00307)
